Glycine, serine, alanine, and threonine metabolism in Aeromonas hydrophila 187
Subsystem of AGORA2 Aeromonas hydrophila 187, a genome-scale metabolic model of Aeromonas hydrophila 187, version 2.01. It holds 24 reactions and 45 genes.

1. O3-Acetyl-L-serine acetate-lyase (adding 3,4-dihydroxypyridin-1-yl)
   3,4-Dihydroxypyridine + O-Acetyl-L-serine <=> 3-(3,4-Dihydroxypyridin-1-yl)-L-alanine + Acetate + 2 H+  (cytosol)
   Genes: F880_RS0101305 or F880_RS0101395

2. O3-acetyl-L-serine:pyrazole 1-(2-amino-2-carboxyethyl)transferase
   O-Acetyl-L-serine + Pyrazole <=> Acetate + beta-Pyrazol-1-ylalanine + H+  (cytosol)
   Genes: WP_005298479.1

3. aspartate kinase, irreversible
   L-aspartate + ATP => 4-Phospho-L-aspartate + ADP  (cytosol)
   Genes: 1268077.3.1469.peg or 1268077.3.2401.peg or 1268077.3.2957.peg or 1268077.3.3989.peg

4. aspartate-semialdehyde dehydrogenase, EC 1.2.1.11
   L-Aspartate 4-semialdehyde + NADP+ + phosphate <=> 4-Phospho-L-aspartate + H+ + NADPH  (cytosol)
   Genes: 1268077.3.2575_2.peg or 1268077.3.3108_2.peg

5. choline dehydrogenase, EC 1.1.1.-, 1.1.1.1
   Choline + NAD+ => betaine aldehyde + H+ + NADH  (cytosol)
   Genes: F880_RS0115415 or WP_017783415.1 or F880_RS0119070 or F880_RS0106155 or WP_017783238.1 or WP_017781839.1

6. glycerate dehydrogenase, EC 1.1.1.29
   H+ + 3-hydroxypyruvate + NADH <=> D-glycerate + NAD+  (cytosol)
   Genes: WP_017781581.1

7. homoserine dehydrogenase (NADH), EC 1.1.1.3
   L-homoserine + NAD+ <=> L-Aspartate 4-semialdehyde + H+ + NADH  (cytosol)
   Genes: 1268077.3.1469_1.peg or 1268077.3.3989_1.peg

8. homoserine dehydrogenase (NADPH), EC 1.1.1.3
   L-homoserine + NADP+ <=> L-Aspartate 4-semialdehyde + H+ + NADPH  (cytosol)
   Genes: 1268077.3.1469.peg or 1268077.3.3989.peg

9. homoserine kinase, EC 2.7.1.39
   ATP + L-homoserine => ADP + H+ + O-phosphonato-L-homoserine(2-)  (cytosol)
   Genes: 1268077.3.1470_6.peg

10. Threonine Synthase, EC 4.2.3.1
   H2O + O-phosphonato-L-homoserine(2-) => phosphate + L-threonine  (cytosol)
   Genes: 1268077.3.1471.peg or 1268077.3.2081.peg

11. Threonine aldolase
   L-threonine => Acetaldehyde + Glycine  (cytosol)
   Genes: 1268077.3.902.peg

12. glycine-cleavage complex, EC 1.4.4.2
   Glycine + H+ + Lipoylprotein => S-Aminomethyldihydrolipoylprotein + CO2  (cytosol)
   Genes: F880_RS0104970

13. glycine cleavage complex, EC 2.1.2.10
   S-Aminomethyldihydrolipoylprotein + 5,6,7,8-Tetrahydrofolate => Dihydrolipolprotein + 5,10-Methylenetetrahydrofolate + Ammonium  (cytosol)
   Genes: (F880_RS0104975 and F880_RS0104980) or (F880_RS0110220 or WP_010633472.1)

14. glycine-cleavage complex, EC 1.8.1.4
   Dihydrolipolprotein + NAD+ => H+ + Lipoylprotein + NADH  (cytosol)
   Genes: F880_RS0111495 or (F880_RS0104970 and F880_RS0104975) or (F880_RS0104975 and unknown genes or WP_026141015.1

15. Glycine Hydroxymethyltransferase, Reversible, EC 2.1.2.1
   L-serine + 5,6,7,8-Tetrahydrofolate <=> Glycine + H2O + 5,10-Methylenetetrahydrofolate  (cytosol)
   Genes: 1268077.3.4269.peg

16. glycine C-acetyltransferase, EC 2.3.1.29
   Acetyl-CoA + Glycine <=> L-2-amino-3-oxobutanoic acid + CoA  (cytosol)
   Genes: 1268077.3.343_4.peg

17. L-threonine dehydrogenase, EC 1.1.1.103
   NAD+ + L-threonine => L-2-amino-3-oxobutanoic acid + H+ + NADH  (cytosol)
   Genes: 1268077.3.344.peg

18. L-Threonine Deaminase, EC 4.3.1.19
   L-threonine => 2-Oxobutanoate + Ammonium  (cytosol)
   Genes: 1268077.3.297_3.peg

19. O-carbamoyl-L-serine ammonia-lyase (decarboxylating; pyruvate-forming)
   H2O + H+ + O-Carbamoyl-L-serine <=> CO2 + 2 Ammonium + Pyruvate  (cytosol)
   Genes: WP_005301231.1 or WP_005301233.1

20. 3-Phospho-D-glycerateNAD+ 2-oxidoreductase, EC 1.1.1.95
   3-Phospho-D-glycerate + NAD+ <=> 3-phosphonatooxypyruvate(3-) + H+ + NADH  (cytosol)
   Genes: 1268077.3.2391.peg or 1268077.3.3227.peg or 1268077.3.765.peg

21. Phosphoserine Transaminase, EC 2.6.1.52
   3-phosphonatooxypyruvate(3-) + L-glutamate => 2-Oxoglutarate + O-Phospho-L-serine  (cytosol)
   Genes: 1268077.3.423_2.peg

22. Phosphoserine Phosphatase (L-Serine), EC 3.1.3.3
   H2O + O-Phospho-L-serine => phosphate + L-serine  (cytosol)
   Genes: 1268077.3.1720_4.peg or 1268077.3.3053_6.peg or 1268077.3.3177_4.peg

23. phosphoserine phosphatase (d_Serine), EC 3.1.3.3
   H2O + D-O-Phosphoserine => phosphate + D-serine  (cytosol)
   Genes: F880_RS0117160

24. d_Serine deaminase, EC 4.3.1.18
   D-serine => Ammonium + Pyruvate  (cytosol)
   Genes: F880_RS0122320 or WP_017783805.1